# Butanoate metabolism - Helicobacter pylori UM298
KEGG pathway hem00650
Organism: Helicobacter pylori UM298 (Prokaryotes > Bacteria > Campylobacterota > Helicobacter)
Genes are placed on KEGG's reference pathway by orthology. The organism may not use every step.
Class: Metabolism > Carbohydrate metabolism

[Reactions]
- Acetyl-CoA <=> Acetoacetyl-CoA. 2 Acetyl-CoA <=> CoA + Acetoacetyl-CoA (R00238, EC 2.3.1.9). Catalysed by acetyl-CoA C-acetyltransferase: K748_00640.
- Acetoacetate <=> Acetoacetyl-CoA. Succinyl-CoA + Acetoacetate <=> Succinate + Acetoacetyl-CoA (R00410, EC 2.8.3.5). Catalysed by 3-oxoacid CoA-transferase subunit A: K748_00645; 3-oxoacid CoA-transferase subunit B: K748_00650.
- Succinate <=> Fumarate. Quinone + Succinate <=> Hydroquinone + Fumarate (R02164, EC 1.3.5.1). Catalysed by succinate dehydrogenase flavoprotein subunit: K748_03145; succinate dehydrogenase iron-sulfur subunit: frdB (K748_03150); succinate dehydrogenase subunit C: K748_03140.
- Pyruvate => Acetyl-CoA. 2 Reduced ferredoxin + Acetyl-CoA + CO2 + 2 H+ <=> 2 Oxidized ferredoxin + Pyruvate + CoA (R01196, EC 1.2.7.1, 1.2.7.11). Catalysed by pyruvate ferredoxin oxidoreductase delta subunit: porD (K748_06740); 2-oxoglutarate/2-oxoacid ferredoxin oxidoreductase subunit alpha: K748_00155; 2-oxoglutarate/2-oxoacid ferredoxin oxidoreductase subunit beta: K748_00160.

[Other genes on the map]
- K748_06730: pyruvate ferredoxin oxidoreductase [K28727; EC 1.2.8.1]
- K748_06735: 2-ketoisovalerate ferredoxin oxidoreductase [K28726; EC 1.2.8.1]
- porC (K748_06745): pyruvate ferredoxin oxidoreductase [K28728; EC 1.2.8.1]
